Aromatic Compound degradation in Pseudomonas putida KT2440
Subsystem of modelManoli (SBGlab/Plastic_degradation_FLYCOP_II), a genome-scale metabolic model of Pseudomonas putida KT2440. It holds 3 reactions and 3 genes.
The model file names no subsystems; reactions are grouped by the subsystem or pathway that their identifiers have in BiGG, VMH, KEGG or MetaCyc, so a group may be only a fragment of its pathway.

- NAD+ + Benzyl_alcohol -> H + Nicotinamide adenine dinucleotide reduced + Benzaldehyde in the cytosol. Benzyl alcohol dehydrogenase (EC 1.1.1.1, 1.1.1.21, 1.1.1.90), encoded by pWW0_128. Closed in the default model.
- H2O + NAD+ + Benzaldehyde -> 2 H + Nicotinamide adenine dinucleotide reduced + Benzoate in the cytosol. Benzaldehyde dehydrogenase (EC 1.2.1.28, 1.2.1.29), encoded by pWW0_131. Closed in the default model.
- H2O + NAD+ + 4_Hydroxybenzaldehyde -> 2 H + Nicotinamide adenine dinucleotide reduced + 4_Hydroxybenzoate in the cytosol. vanillinNAD oxidoreductase 4hbald (EC 1.2.1.28, 1.2.1.64), encoded by PP_3357.

Genes: pWW0_128, pWW0_131, PP_3357